Cationic antimicrobial peptide (CAMP) resistance - Leclercia sp. Colony189
KEGG pathway ler01503
Organism: Leclercia sp. Colony189 (Prokaryotes > Bacteria > Enterobacteria > Leclercia)
Derived from the reference map by orthology, which does not show that the pathway is active here.
Class: Human Diseases > Drug resistance: antimicrobial

[Interactions and regulation (reference wiring, genes placed by orthology)]
  C18G peptide activates phoQ.
  phoQ activates phoP.
  phoP induces expression of pagP.
  pmrB activates pmrA.
  pmrA induces expression of eptA.
  sapA binds sapB.
  sapD binds sapB.
  sapF binds sapC.
  nlpE activates cpxA.
  cpxA activates cpxR.
  cpxR induces expression of amiB/amiA/GNG29_18475 [amiABC], degP, dsbA, ppiA and marA.
  marA induces expression of acrA, GNG29_05355 [acrB] and tolC.
  acrA binds GNG29_05355 [acrB].
  The complex of acrA + GNG29_05355 [acrB] binds tolC.
  lpxA activates KDO2-lipid A.

[Genes]
  lpxA (GNG29_04365): acyl-ACP--UDP-N-acetylglucosamine O-acyltransferase [K00677; EC 2.3.1.129]
  amiB (GNG29_02265): N-acetylmuramoyl-L-alanine amidase AmiB [K01448; EC 3.5.1.28]
  amiA (GNG29_16365): N-acetylmuramoyl-L-alanine amidase AmiA [K01448; EC 3.5.1.28]
  GNG29_18475: AMIN domain-containing protein [K01448; EC 3.5.1.28]
  acrA (GNG29_05360): multidrug efflux RND transporter periplasmic adaptor subunit AcrA [K03585]
  dsbA (GNG29_22840): thiol:disulfide interchange protein DsbA [K03673; EC 1.8.4.15]
  eptA (GNG29_09935): phosphoethanolamine transferase EptA [K03760; EC 2.7.8.43]
  ppiA (GNG29_21115): peptidylprolyl isomerase A [K03767; EC 5.2.1.8]
  degP (GNG29_04275): serine endoprotease DegP [K04771; EC 3.4.21.107]
  nlpE (GNG29_04425): copper homeostasis protein (lipoprotein) [K06079]
  phoQ (GNG29_08885): two-component system sensor histidine kinase PhoQ [K07637; EC 2.7.13.3]
  cpxA (GNG29_22560): envelope stress sensor histidine kinase CpxA [K07640; EC 2.7.13.3]
  pmrB (GNG29_20260): two-component system sensor histidine kinase PmrB [K07643; EC 2.7.13.3]
  phoP (GNG29_08890): two-component system, OmpR family, response regulator PhoP [K07660]
  cpxR (GNG29_22555): two-component system, OmpR family, response regulator CpxR [K07662]
  pmrA (GNG29_20255): two-component system, OmpR family, response regulator BasR [K07771]
  tolC (GNG29_19580): outer membrane channel protein TolC [K12340]
  pagP (GNG29_06195): lipid IV(A) palmitoyltransferase PagP [K12973; EC 2.3.1.251]
  eptB (GNG29_00835): kdo(2)-lipid A phosphoethanolamine 7''-transferase [K12975; EC 2.7.8.42]
  marA (GNG29_10635): AraC family transcriptional regulator, mar-sox-rob regulon activator [K13632]
  GNG29_05355: efflux RND transporter permease subunit [K18138]
  sapA (GNG29_12385): peptide ABC transporter substrate-binding protein SapA [K19226]
  sapB (GNG29_12390): peptide ABC transporter permease SapB [K19227]
  sapC (GNG29_12395): peptide ABC transporter permease SapC [K19228]
  sapD (GNG29_12400): peptide ABC transporter ATP-binding protein SapD [K19229]
  sapF (GNG29_12405): peptide ABC transporter ATP-binding protein SapF [K19230]
